One subsystem of Anaerotruncus colihominis DSM 17241 (cgj-tang/MAMBO_MCMC_run), a genome-scale metabolic model of Anaerotruncus colihominis DSM 17241: 148 reactions and 14 genes (part 1 of 2).
The model file names no subsystems; reactions are grouped by the subsystem or pathway that their identifiers have in BiGG, VMH, KEGG or MetaCyc, so a group may be only a fragment of its pathway.

1. 14-methyl-hexa-decanoyl-ACP[acyl-carrier-protein] transferase, EC 2.3.1.180
   14-methyl-hexa-decanoyl-ACP + Coenzyme A <-> acyl carrier protein + fa12coa,Anteiso-C17:0 CoA Anteisoheptadecanoyl-CoA  (cytosol)
   Genes: 0000000.0.peg.284 [g4]

2. 2-methylbutanoyl-CoA[acyl-carrier-protein] transferase, EC 2.3.1.180
   2-methylbutanoyl-CoA(4-) + acyl carrier protein <-> 2-methylbutanoyl-ACP,2-methylbutyryl-ACP + Coenzyme A  (cytosol)
   Genes: 0000000.0.peg.284 [g4]

3. 12-methyl-tetra-decanoyl-ACP[acyl-carrier-protein] transferase, EC 2.3.1.180
   12-methyl-tetra-decanoyl-ACP + Coenzyme A <-> acyl carrier protein + fa4coa,Anteiso-C15:0 CoA Anteisopentadecanoyl-CoA  (cytosol)
   Genes: 0000000.0.peg.284 [g4]

4. 2-methylpropionyl-CoA[acyl-carrier-protein] transferase, EC 2.3.1.180
   acyl carrier protein + isobutyryl-CoA(4-) <-> 2-methylpropionyl-ACP,isobutyryl-ACP + Coenzyme A  (cytosol)
   Genes: 0000000.0.peg.284 [g4]

5. 14-methyl-pentadecanoyl-ACP[acyl-carrier-protein] transferase, EC 2.3.1.180
   14-methyl-pentadecanoyl-ACP + Coenzyme A <-> acyl carrier protein + fa6coa,Iso-C16:0 CoA Isohexadecanoyl-CoA  (cytosol)
   Genes: 0000000.0.peg.284 [g4]

6. 15-methyl-hexa-decanoyl-ACP[acyl-carrier-protein] transferase, EC 2.3.1.180
   15-methyl-hexa-decanoyl-ACP + Coenzyme A <-> acyl carrier protein + fa11coa, Iso-C17:0 CoA Isoheptadecanoyl-CoA  (cytosol)
   Genes: 0000000.0.peg.284 [g4]

7. 13-methyl-tetra-decanoyl-ACP[acyl-carrier-protein] transferase, EC 2.3.1.180
   13-methyl-tetra-decanoyl-ACP + Coenzyme A <-> acyl carrier protein + fa3coa,Iso-C15:0 CoA Isopentadecanoyl-CoA  (cytosol)
   Genes: 0000000.0.peg.284 [g4]

8. 12-methyl-tridecanoyl-ACP[acyl-carrier-protein] transferase, EC 2.3.1.180
   12-methyl-tridecanoyl-ACP + Coenzyme A <-> acyl carrier protein + fa1coa,Iso-C14:0 CoA Isotetradecanoyl-CoA  (cytosol)
   Genes: 0000000.0.peg.284 [g4]

9. 3-methylbutanoyl-CoA[acyl-carrier-protein] transferase, EC 2.3.1.180
   acyl carrier protein + Isovaleryl-CoA <-> 3-methylbutanoyl-ACP,isovaleryl-ACP + Coenzyme A  (cytosol)
   Genes: 0000000.0.peg.284 [g4]

10. hexadecanoyl-ACP[acyl-carrier-protein] transferase, EC 2.3.1.180
   Coenzyme A + Palmitoyl-ACP (n-C16:0ACP) <-> acyl carrier protein + Palmitoyl-CoA (n-C16:0CoA)  (cytosol)
   Genes: 0000000.0.peg.284 [g4]

11. stearyl-ACP[acyl-carrier-protein] transferase, EC 2.3.1.180
   Coenzyme A + Octadecanoyl-ACP (n-C18:0ACP) <-> acyl carrier protein + Stearoyl-CoA (n-C18:0CoA)  (cytosol)
   Genes: 0000000.0.peg.284 [g4]

12. tetradecanoyl-ACP[acyl-carrier-protein] transferase, EC 2.3.1.180
   Coenzyme A + Myristoyl-ACP (n-C14:0ACP) <-> acyl carrier protein + Tetradecanoyl-CoA (n-C14:0CoA)  (cytosol)
   Genes: 0000000.0.peg.284 [g4]

13. myristoyl-1-acylglycerol-3-phosphate O-acyltransferase, EC 2.3.1.51
   1-tetradecanoyl-sn-glycerol 3-phosphate + Tetradecanoyl-CoA (n-C14:0CoA) -> Coenzyme A + 1,2-ditetradecanoyl-sn-glycerol 3-phosphate  (cytosol)
   Genes: 0000000.0.peg.2519 [g40]

14. CDP-diacylglycerol synthetase (n-C14:0), EC 2.7.7.41
   CTP + proton + 1,2-ditetradecanoyl-sn-glycerol 3-phosphate -> CDP-1,2-ditetradecanoylglycerol + Diphosphate  (cytosol)
   Genes: 0000000.0.peg.2047 [g172]

15. Phosphatidylglycerol synthase (n-C14:0), EC 2.7.8.5
   CDP-1,2-ditetradecanoylglycerol + Glycerol 3-phosphate -> CMP + proton + Phosphatidylglycerophosphate (ditetradecanoyl, n-C14:0)  (cytosol)
   Genes: 0000000.0.peg.1996 [g511] or 0000000.0.peg.764 [g512]

16. phosphatidylglycerol phosphate phosphatase (n-C14:0), EC 3.1.3.27
   Water + Phosphatidylglycerophosphate (ditetradecanoyl, n-C14:0) -> Phosphatidylglycerol (ditetradecanoyl, n-C14:0) + hydrogenphosphate  (cytosol)
   Genes: 0000000.0.peg.2338 [g510]

17. myristoyl-cardiolipin synthase, EC 2.7.8.-
   2 Phosphatidylglycerol (ditetradecanoyl, n-C14:0) <-> cardiolipin (tetratetradecanoyl, n-C14:0) + Glycerol  (cytosol)
   Genes: 0000000.0.peg.892 [g141]

18. palmitoyl-cardiolipin synthase, EC 2.7.8.-
   2 Phosphatidylglycerol (dihexadecanoyl, n-C16:0) <-> cardiolipin (tetrahexadecanoyl, n-C16:0) + Glycerol  (cytosol)
   Genes: 0000000.0.peg.892 [g141]

19. stearoyl-cardiolipin synthase, EC 2.7.8.-
   2 Phosphatidylglycerol (dioctadecanoyl, n-C18:0) <-> cardiolipin (tetraoctadecanoyl, n-C18:0) + Glycerol  (cytosol)
   Genes: 0000000.0.peg.892 [g141]

20. anteisopentadecanoyl-cardiolipin synthase, EC 2.7.8.-
   2 Phosphatidylglycerol (12-methyl-tetradecanoyl, anteiso-C15) <-> cardiolipin (12-methyl-tetradecanoyl, anteiso-C15) + Glycerol  (cytosol)
   Genes: 0000000.0.peg.892 [g141]

21. anteisoheptadecanoyl-cardiolipin synthase, EC 2.7.8.-
   2 Phosphatidylglycerol (14-methyl-hexadecanoyl, anteiso-C17) <-> cardiolipin (14-methyl-hexadecanoyl, anteiso-C17) + Glycerol  (cytosol)
   Genes: 0000000.0.peg.892 [g141]

22. isotetradecanoyl-cardiolipin synthase, EC 2.7.8.-
   2 Phosphatidylglycerol (12-methyltridecanoyl, iso-C14) <-> cardiolipin (12-methyl-tridecanoyl, iso-C14) + Glycerol  (cytosol)
   Genes: 0000000.0.peg.892 [g141]

23. isopentadecanoyl-cardiolipin synthase, EC 2.7.8.-
   2 Phosphatidylglycerol (13-methyltetradecanoyl, iso-C15) <-> cardiolipin (13-methyl-tetradecanoyl, iso-C15) + Glycerol  (cytosol)
   Genes: 0000000.0.peg.892 [g141]

24. isohexadecanoyl-cardiolipin synthase, EC 2.7.8.-
   2 Phosphatidylglycerol (14-methylpentadecanoyl, iso-C16) <-> cardiolipin (14-methyl-pentadecanoyl, iso-C16) + Glycerol  (cytosol)
   Genes: 0000000.0.peg.892 [g141]

25. isoheptadecanoyl-cardiolipin synthase, EC 2.7.8.-
   2 Phosphatidylglycerol (15-methyl-hexadecanoyl, iso-C17) <-> cardiolipin (15-methyl-hexadecanoyl, iso-C17) + Glycerol  (cytosol)
   Genes: 0000000.0.peg.892 [g141]

26. stearoyl-1-acylglycerol-3-phosphate O-acyltransferase, EC 2.3.1.51
   1-octadecanoyl-sn-glycerol 3-phosphate + Stearoyl-CoA (n-C18:0CoA) -> Coenzyme A + 1,2-dioctadecanoyl-sn-glycerol 3-phosphate  (cytosol)
   Genes: 0000000.0.peg.2519 [g40]

27. CDP-diacylglycerol synthetase (n-C18:0), EC 2.7.7.41
   CTP + proton + 1,2-dioctadecanoyl-sn-glycerol 3-phosphate -> CDP-1,2-dioctadecanoylglycerol + Diphosphate  (cytosol)
   Genes: 0000000.0.peg.2047 [g172]

28. Phosphatidylglycerol synthase (n-C18:0), EC 2.7.8.5
   CDP-1,2-dioctadecanoylglycerol + Glycerol 3-phosphate -> CMP + proton + Phosphatidylglycerophosphate (dioctadecanoyl, n-C18:0)  (cytosol)
   Genes: 0000000.0.peg.1996 [g511] or 0000000.0.peg.764 [g512]

29. phosphatidylglycerol phosphate phosphatase (n-C18:0), EC 3.1.3.27
   Water + Phosphatidylglycerophosphate (dioctadecanoyl, n-C18:0) -> Phosphatidylglycerol (dioctadecanoyl, n-C18:0) + hydrogenphosphate  (cytosol)
   Genes: 0000000.0.peg.2338 [g510]

30. palmitoyl-1-acylglycerol-3-phosphate O-acyltransferase, EC 2.3.1.51
   1-hexadecanoyl-sn-glycerol 3-phosphate + Palmitoyl-CoA (n-C16:0CoA) -> Coenzyme A + 1,2-dihexadecanoyl-sn-glycerol 3-phosphate  (cytosol)
   Genes: 0000000.0.peg.2519 [g40]

31. CDP-diacylglycerol synthetase (n-C16:0), EC 2.7.7.41
   CTP + proton + 1,2-dihexadecanoyl-sn-glycerol 3-phosphate -> CDP-1,2-dihexadecanoylglycerol + Diphosphate  (cytosol)
   Genes: 0000000.0.peg.2047 [g172]

32. Phosphatidylglycerol synthase (n-C16:0), EC 2.7.8.5
   CDP-1,2-dihexadecanoylglycerol + Glycerol 3-phosphate -> CMP + proton + Phosphatidylglycerophosphate (dihexadecanoyl, n-C16:0)  (cytosol)
   Genes: 0000000.0.peg.1996 [g511] or 0000000.0.peg.764 [g512]

33. phosphatidylglycerol phosphate phosphatase (n-C16:0), EC 3.1.3.27
   Water + Phosphatidylglycerophosphate (dihexadecanoyl, n-C16:0) -> Phosphatidylglycerol (dihexadecanoyl, n-C16:0) + hydrogenphosphate  (cytosol)
   Genes: 0000000.0.peg.2338 [g510]

34. isotetradecanoyl-1-acylglycerol-3-phosphate O-acyltransferase, EC 2.3.1.51
   1-isotetradecanoyl-sn-glycerol 3-phosphate (12-methyl-tridecanoyl, iso-C14) + fa1coa,Iso-C14:0 CoA Isotetradecanoyl-CoA -> Coenzyme A + proton + 1,2-diisotetradecanoyl-sn-glycerol 3-phosphate (12-methyl-tridecanoyl, iso-C14)  (cytosol)
   Genes: 0000000.0.peg.2519 [g40]

35. isotetradecanoyl-phosphatidate cytidylyltransferase, EC 2.7.7.41
   CTP + proton + 1,2-diisotetradecanoyl-sn-glycerol 3-phosphate (12-methyl-tridecanoyl, iso-C14) -> CDP-1,2-diisotetradecanoylglycerol (12-methyl-tridecanoyl, iso-C14) + Diphosphate  (cytosol)
   Genes: 0000000.0.peg.2047 [g172]

36. isotetradecanoyl-CDPdiacylglycerolsn-glycerol-3-phosphate 3-phosphatidyltransferase, EC 2.7.8.5
   CDP-1,2-diisotetradecanoylglycerol (12-methyl-tridecanoyl, iso-C14) + Glycerol 3-phosphate -> CMP + proton + Phosphatidylglycerophosphate (12-methyltridecanoyl, iso-C14)  (cytosol)
   Genes: 0000000.0.peg.1996 [g511] or 0000000.0.peg.764 [g512]

37. isotetradecanoyl-Phosphatidylglycerophosphate phosphohydrolase, EC 3.1.3.27
   Water + Phosphatidylglycerophosphate (12-methyltridecanoyl, iso-C14) -> Phosphatidylglycerol (12-methyltridecanoyl, iso-C14) + hydrogenphosphate  (cytosol)
   Genes: 0000000.0.peg.2338 [g510]

38. isotetradecanoyl-glycerol-3-phosphate O-acyltransferase, EC 2.3.1.15
   Glycerol 3-phosphate + proton + fa1coa,Iso-C14:0 CoA Isotetradecanoyl-CoA -> 1-isotetradecanoyl-sn-glycerol 3-phosphate (12-methyl-tridecanoyl, iso-C14) + Coenzyme A  (cytosol)
   Genes: (0000000.0.peg.2002 [g293] and 0000000.0.peg.2599 [g294]) or (0000000.0.peg.2599 [g294] and 0000000.0.peg.3206 [g295])

39. isopentadecanoyl-1-acylglycerol-3-phosphate O-acyltransferase, EC 2.3.1.51
   1-isopentadecanoyl-sn-glycerol 3-phosphate (13-methyl-tetradecanoyl, iso-C15) + fa3coa,Iso-C15:0 CoA Isopentadecanoyl-CoA -> Coenzyme A + proton + 1,2-diisopentadecanoyl-sn-glycerol 3-phosphate (13-methyl-tetradecanoyl, iso-C15)  (cytosol)
   Genes: 0000000.0.peg.2519 [g40]

40. isopentadecanoyl-phosphatidate cytidylyltransferase, EC 2.7.7.41
   CTP + proton + 1,2-diisopentadecanoyl-sn-glycerol 3-phosphate (13-methyl-tetradecanoyl, iso-C15) -> CDP-1,2-diisopentadecanoylglycerol (13-methyl-tetradecanoyl, iso-C15) + Diphosphate  (cytosol)
   Genes: 0000000.0.peg.2047 [g172]

41. isopentadecanoyl-CDPdiacylglycerolsn-glycerol-3-phosphate 3-phosphatidyltransferase, EC 2.7.8.5
   CDP-1,2-diisopentadecanoylglycerol (13-methyl-tetradecanoyl, iso-C15) + Glycerol 3-phosphate -> CMP + proton + Phosphatidylglycerophosphate (13-methyltetradecanoyl, iso-C15)  (cytosol)
   Genes: 0000000.0.peg.1996 [g511] or 0000000.0.peg.764 [g512]

42. isopentadecanoyl-Phosphatidylglycerophosphate phosphohydrolase, EC 3.1.3.27
   Water + Phosphatidylglycerophosphate (13-methyltetradecanoyl, iso-C15) -> Phosphatidylglycerol (13-methyltetradecanoyl, iso-C15) + hydrogenphosphate  (cytosol)
   Genes: 0000000.0.peg.2338 [g510]

43. isopentadecanoyl-glycerol-3-phosphate O-acyltransferase, EC 2.3.1.15
   Glycerol 3-phosphate + proton + fa3coa,Iso-C15:0 CoA Isopentadecanoyl-CoA -> 1-isopentadecanoyl-sn-glycerol 3-phosphate (13-methyl-tetradecanoyl, iso-C15) + Coenzyme A  (cytosol)
   Genes: (0000000.0.peg.2002 [g293] and 0000000.0.peg.2599 [g294]) or (0000000.0.peg.2599 [g294] and 0000000.0.peg.3206 [g295])

44. isoheptadecanoyl-1-acylglycerol-3-phosphate O-acyltransferase, EC 2.3.1.51
   1-isoheptadecanoyl-sn-glycerol 3-phosphate (15-methyl-hexadecanoyl, iso-C17) + fa11coa, Iso-C17:0 CoA Isoheptadecanoyl-CoA -> Coenzyme A + 1,2-diisoheptadecanoyl-sn-glycerol 3-phosphate (15-methyl-hexadecanoyl, iso-C17)  (cytosol)
   Genes: 0000000.0.peg.2519 [g40]

45. isoheptadecanoyl-phosphatidate cytidylyltransferase, EC 2.7.7.41
   CTP + proton + 1,2-diisoheptadecanoyl-sn-glycerol 3-phosphate (15-methyl-hexadecanoyl, iso-C17) -> CDP-1,2-diisoheptadecanoylglycerol (15-methyl-hexadecanoyl, iso-C17) + Diphosphate  (cytosol)
   Genes: 0000000.0.peg.2047 [g172]

46. isoheptadecanoyl-CDPdiacylglycerolsn-glycerol-3-phosphate 3-phosphatidyltransferase, EC 2.7.8.5
   CDP-1,2-diisoheptadecanoylglycerol (15-methyl-hexadecanoyl, iso-C17) + Glycerol 3-phosphate -> CMP + proton + Phosphatidylglycerophosphate (15-methyl-hexadecanoyl, iso-C17)  (cytosol)
   Genes: 0000000.0.peg.1996 [g511] or 0000000.0.peg.764 [g512]

47. isoheptadecanoyl-Phosphatidylglycerophosphate phosphohydrolase, EC 3.1.3.27
   Water + Phosphatidylglycerophosphate (15-methyl-hexadecanoyl, iso-C17) -> Phosphatidylglycerol (15-methyl-hexadecanoyl, iso-C17) + hydrogenphosphate  (cytosol)
   Genes: 0000000.0.peg.2338 [g510]

48. isoheptadecanoyl-glycerol-3-phosphate O-acyltransferase, EC 2.3.1.15
   Glycerol 3-phosphate + fa11coa, Iso-C17:0 CoA Isoheptadecanoyl-CoA -> 1-isoheptadecanoyl-sn-glycerol 3-phosphate (15-methyl-hexadecanoyl, iso-C17) + Coenzyme A  (cytosol)
   Genes: (0000000.0.peg.2002 [g293] and 0000000.0.peg.2599 [g294]) or (0000000.0.peg.2599 [g294] and 0000000.0.peg.3206 [g295])

49. isohexadecanoyl-1-acylglycerol-3-phosphate O-acyltransferase, EC 2.3.1.51
   1-isohexadecanoyl-sn-glycerol 3-phosphate (14-methyl-pentadecanoyl, iso-C16) + fa6coa,Iso-C16:0 CoA Isohexadecanoyl-CoA -> Coenzyme A + proton + 1,2-diisohexadecanoyl-sn-glycerol 3-phosphate (14-methyl-pentadecanoyl, iso-C16)  (cytosol)
   Genes: 0000000.0.peg.2519 [g40]

50. isohexadecanoyl-phosphatidate cytidylyltransferase, EC 2.7.7.41
   CTP + proton + 1,2-diisohexadecanoyl-sn-glycerol 3-phosphate (14-methyl-pentadecanoyl, iso-C16) -> CDP-1,2-diisohexadecanoylglycerol (14-methyl-pentadecanoyl, iso-C16) + Diphosphate  (cytosol)
   Genes: 0000000.0.peg.2047 [g172]

51. isohexadecanoyl-CDPdiacylglycerolsn-glycerol-3-phosphate 3-phosphatidyltransferase, EC 2.7.8.5
   CDP-1,2-diisohexadecanoylglycerol (14-methyl-pentadecanoyl, iso-C16) + Glycerol 3-phosphate -> CMP + proton + Phosphatidylglycerophosphate (14-methylpentadecanoyl, iso-C16)  (cytosol)
   Genes: 0000000.0.peg.1996 [g511] or 0000000.0.peg.764 [g512]

52. isohexadecanoyl-Phosphatidylglycerophosphate phosphohydrolase, EC 3.1.3.27
   Water + Phosphatidylglycerophosphate (14-methylpentadecanoyl, iso-C16) -> Phosphatidylglycerol (14-methylpentadecanoyl, iso-C16) + hydrogenphosphate  (cytosol)
   Genes: 0000000.0.peg.2338 [g510]

53. isohexadecanoyl-glycerol-3-phosphate O-acyltransferase, EC 2.3.1.15
   Glycerol 3-phosphate + proton + fa6coa,Iso-C16:0 CoA Isohexadecanoyl-CoA -> 1-isohexadecanoyl-sn-glycerol 3-phosphate (14-methyl-pentadecanoyl, iso-C16) + Coenzyme A  (cytosol)
   Genes: (0000000.0.peg.2002 [g293] and 0000000.0.peg.2599 [g294]) or (0000000.0.peg.2599 [g294] and 0000000.0.peg.3206 [g295])

54. anteisopentadecanoyl-1-acylglycerol-3-phosphate O-acyltransferase, EC 2.3.1.51
   1-anteisopentadecanoyl-sn-glycerol 3-phosphate (12-methyl-tetradecanoyl, anteiso-C15) + fa4coa,Anteiso-C15:0 CoA Anteisopentadecanoyl-CoA -> Coenzyme A + proton + 1,2-dianteisopentadecanoyl-sn-glycerol 3-phosphate (12-methyl-tetradecanoyl, anteiso-C15)  (cytosol)
   Genes: 0000000.0.peg.2519 [g40]

55. anteisopentadecanoyl-phosphatidate cytidylyltransferase, EC 2.7.7.41
   CTP + proton + 1,2-dianteisopentadecanoyl-sn-glycerol 3-phosphate (12-methyl-tetradecanoyl, anteiso-C15) -> CDP-1,2-dianteisopentadecanoylglycerol (12-methyl-tetradecanoyl, anteiso-C15) + Diphosphate  (cytosol)
   Genes: 0000000.0.peg.2047 [g172]

56. anteisopentadecanoyl-CDPdiacylglycerolsn-glycerol-3-phosphate 3-phosphatidyltransferase, EC 2.7.8.5
   CDP-1,2-dianteisopentadecanoylglycerol (12-methyl-tetradecanoyl, anteiso-C15) + Glycerol 3-phosphate -> CMP + proton + Phosphatidylglycerophosphate (12-methyl-tetradecanoyl, anteiso-C15)  (cytosol)
   Genes: 0000000.0.peg.1996 [g511] or 0000000.0.peg.764 [g512]

57. anteisopentadecanoyl-Phosphatidylglycerophosphate phosphohydrolase, EC 3.1.3.27
   Water + Phosphatidylglycerophosphate (12-methyl-tetradecanoyl, anteiso-C15) -> Phosphatidylglycerol (12-methyl-tetradecanoyl, anteiso-C15) + hydrogenphosphate  (cytosol)
   Genes: 0000000.0.peg.2338 [g510]

58. anteisopentadecanoyl-glycerol-3-phosphate O-acyltransferase, EC 2.3.1.15
   fa4coa,Anteiso-C15:0 CoA Anteisopentadecanoyl-CoA + Glycerol 3-phosphate + proton -> 1-anteisopentadecanoyl-sn-glycerol 3-phosphate (12-methyl-tetradecanoyl, anteiso-C15) + Coenzyme A  (cytosol)
   Genes: (0000000.0.peg.2002 [g293] and 0000000.0.peg.2599 [g294]) or (0000000.0.peg.2599 [g294] and 0000000.0.peg.3206 [g295])

59. anteisoheptadecanoyl-1-acylglycerol-3-phosphate O-acyltransferase, EC 2.3.1.51
   1-anteisoheptadecanoyl-sn-glycerol 3-phosphate (14-methyl-hexadecanoyl, anteiso-C17) + fa12coa,Anteiso-C17:0 CoA Anteisoheptadecanoyl-CoA -> Coenzyme A + 1,2-dianteisoheptadecanoyl-sn-glycerol 3-phosphate (14-methyl-hexadecanoyl, anteiso-C17)  (cytosol)
   Genes: 0000000.0.peg.2519 [g40]

60. anteisoheptadecanoyl-phosphatidate cytidylyltransferase, EC 2.7.7.41
   CTP + proton + 1,2-dianteisoheptadecanoyl-sn-glycerol 3-phosphate (14-methyl-hexadecanoyl, anteiso-C17) -> CDP-1,2-dianteisoheptadecanoylglycerol (14-methyl-hexadecanoyl, anteiso-C17) + Diphosphate  (cytosol)
   Genes: 0000000.0.peg.2047 [g172]

61. anteisoheptadecanoyl-CDPdiacylglycerolsn-glycerol-3-phosphate 3-phosphatidyltransferase, EC 2.7.8.5
   CDP-1,2-dianteisoheptadecanoylglycerol (14-methyl-hexadecanoyl, anteiso-C17) + Glycerol 3-phosphate -> CMP + proton + Phosphatidylglycerophosphate (14-methyl-hexadecanoyl, anteiso-C17)  (cytosol)
   Genes: 0000000.0.peg.1996 [g511] or 0000000.0.peg.764 [g512]

62. anteisoheptadecanoyl-Phosphatidylglycerophosphate phosphohydrolase, EC 3.1.3.27
   Water + Phosphatidylglycerophosphate (14-methyl-hexadecanoyl, anteiso-C17) -> Phosphatidylglycerol (14-methyl-hexadecanoyl, anteiso-C17) + hydrogenphosphate  (cytosol)
   Genes: 0000000.0.peg.2338 [g510]

63. anteisoheptadecanoyl-glycerol-3-phosphate O-acyltransferase, EC 2.3.1.15
   fa12coa,Anteiso-C17:0 CoA Anteisoheptadecanoyl-CoA + Glycerol 3-phosphate -> 1-anteisoheptadecanoyl-sn-glycerol 3-phosphate (14-methyl-hexadecanoyl, anteiso-C17) + Coenzyme A  (cytosol)
   Genes: (0000000.0.peg.2002 [g293] and 0000000.0.peg.2599 [g294]) or (0000000.0.peg.2599 [g294] and 0000000.0.peg.3206 [g295])

64. diacylglycerol kinase (n-C12:0), EC 2.7.1.107
   1,2-Diacyl-sn-glycerol (didodecanoyl, n-C12:0) + ATP -> ADP + proton + 1,2-didodecanoyl-sn-glycerol 3-phosphate  (cytosol)
   Genes: 0000000.0.peg.2961 [g169]

65. CDP-diacylglycerol synthetase (n-C12:0), EC 2.7.7.41
   CTP + proton + 1,2-didodecanoyl-sn-glycerol 3-phosphate -> CDP-1,2-didodecanoylglycerol + Diphosphate  (cytosol)
   Genes: 0000000.0.peg.2047 [g172]

66. Phosphatidylglycerol synthase (n-C12:0), EC 2.7.8.5
   CDP-1,2-didodecanoylglycerol + Glycerol 3-phosphate -> CMP + proton + Phosphatidylglycerophosphate (didodecanoyl, n-C12:0)  (cytosol)
   Genes: 0000000.0.peg.1996 [g511] or 0000000.0.peg.764 [g512]

67. phosphatidylglycerol phosphate phosphatase (n-C14:0), EC 3.1.3.27
   Water + Phosphatidylglycerophosphate (didodecanoyl, n-C12:0) -> Phosphatidylglycerol (didodecanoyl, n-C12:0) + hydrogenphosphate  (cytosol)
   Genes: 0000000.0.peg.2338 [g510]

68. diacylglycerol kinase (n-C14:0), EC 2.7.1.107
   1,2-Diacyl-sn-glycerol (ditetradecanoyl, n-C14:0) + ATP -> ADP + proton + 1,2-ditetradecanoyl-sn-glycerol 3-phosphate  (cytosol)
   Genes: 0000000.0.peg.2961 [g169]

69. diacylglycerol kinase (n-C14:1), EC 2.7.1.107
   1,2-Diacyl-sn-glycerol (ditetradec-7-enoyl, n-C14:1) + ATP -> ADP + proton + 1,2-ditetradec-7-enoyl-sn-glycerol 3-phosphate  (cytosol)
   Genes: 0000000.0.peg.2961 [g169]

70. CDP-diacylglycerol synthetase (n-C14:1), EC 2.7.7.41
   CTP + proton + 1,2-ditetradec-7-enoyl-sn-glycerol 3-phosphate -> CDP-1,2-ditetradec-7-enoylglycerol + Diphosphate  (cytosol)
   Genes: 0000000.0.peg.2047 [g172]

71. Phosphatidylglycerol synthase (n-C14:1), EC 2.7.8.5
   CDP-1,2-ditetradec-7-enoylglycerol + Glycerol 3-phosphate -> CMP + proton + Phosphatidylglycerophosphate (ditetradec-7-enoyl, n-C14:1)  (cytosol)
   Genes: 0000000.0.peg.1996 [g511] or 0000000.0.peg.764 [g512]

Subsystem: Glycerophospholipid metabolism